Cardiolipin Biosynthesis CL(11:0/13:0/i-19:0/i-24:0) (SMP0183904)

Organism: Homo sapiens
Category: Metabolite Pathway / Metabolic

Description
Cardiolipin (CL) is an important component of the inner mitochondrial membrane where it constitutes about 20% of the total lipid composition. It is essential for the optimal function of numerous enzymes that are involved in mitochondrial energy metabolism (Wikipedia). Cardiolipin biosynthesis occurs mainly in the mitochondria, but there also exists an alternative synthesis route for CDP-diacylglycerol that takes place in the endoplasmic reticulum. This second route may supplement this pathway. All membrane-localized enzymes are coloured dark green in the image. First, dihydroxyacetone phosphate (or glycerone phosphate) from glycolysis is used by the cytosolic enzyme glycerol-3-phosphate dehydrogenase [NAD(+)] to synthesize sn-glycerol 3-phosphate. Second, the mitochondrial outer membrane enzyme glycerol-3-phosphate acyltransferase esterifies an acyl-group to the sn-1 position of sn-glycerol 3-phosphate to form 1-acyl-sn-glycerol 3-phosphate (lysophosphatidic acid or LPA). Third, the enzyme 1-acyl-sn-glycerol-3-phosphate acyltransferase converts LPA into phosphatidic acid (PA or 1,2-diacyl-sn-glycerol 3-phosphate) by esterifying an acyl-group to the sn-2 position of the glycerol backbone. PA is then transferred to the inner mitochondrial membrane to continue cardiolipin synthesis. Fourth, magnesium-dependent phosphatidate cytidylyltransferase catalyzes the conversion of PA into CDP-diacylglycerol. Fifth, CDP-diacylglycerol--glycerol-3-phosphate 3-phosphatidyltransferase synthesizes phosphatidylglycerophosphate (PGP). Sixth, phosphatidylglycerophosphatase and protein-tyrosine phosphatase dephosphorylates PGP to form phosphatidylglycerol (PG). Last, cardiolipin synthase catalyzes the synthesis of cardiolipin by transferring a phosphatidyl group from a second CDP-diacylglycerol to PG. It requires a divalent metal cation cofactor.

Proteins
Glycerol-3-phosphate dehydrogenase [NAD(+)], cytoplasmic (GPD1, P21695); 1-Acyl-sn-glycerol-3-phosphate acyltransferase epsilon (AGPAT5, Q9NUQ2); Phosphatidate cytidylyltransferase 2 (CDS2, O95674); CDP-diacylglycerol--glycerol-3-phosphate 3-phosphatidyltransferase, mitochondrial (PGS1, Q32NB8); Phosphatidylglycerophosphatase and protein-tyrosine phosphatase 1 (PTPMT1, Q8WUK0); Cardiolipin synthase (CRLS1, Q9UJA2)

Metabolites
CDP-DG(i-19:0/i-24:0); Cytidine monophosphate; Cytidine triphosphate; Dihydroxyacetone phosphate; Glycerol 3-phosphate; NAD; NADH; PG(16:0/16:0); Tridecanoyl-CoA; Undecanoyl-CoA

Reactions among these elements
1. Dihydroxyacetone phosphate + NADH => Glycerol 3-phosphate + NAD; catalysed by Glycerol-3-phosphate dehydrogenase [NAD(+)], cytoplasmic (GPD1)

References
PMID 16678169, PMID 21173190, PMID 22409430, PMID 16460752, PMID 24549054, PMID 7772607, PMID 14702039, PMID 17974005